One subsystem of Gut microbiome atlas model msp_0357, a genome-scale metabolic model of [Clostridium] sp. CAG:169 (metagenomic species pangenome msp_0357): 4 reactions.
The model file names no subsystems; reactions are grouped by the subsystem or pathway that their identifiers have in BiGG, VMH, KEGG or MetaCyc, so a group may be only a fragment of its pathway.

1. beta-D-Galactosyl-1,4-beta-D-glucosylceramide galactohydrolase, EC 3.2.1.23
   H2O + LacCer -> beta D-Galactose + Glucocerebroside  (cytosol)

2. D-Glucosyl-N-acylsphingosine glucohydrolase, EC 3.2.1.45
   H2O + Glucocerebroside -> D-Glucose + Ceramide  (cytosol)

3. Acylneuraminyl hydrolase, EC 3.2.1.18
   H2O + GM4 -> Neu5Ac + Cerebroside  (cytosol)

4. beta-D-Galactosyl-1,4-beta-D-glucosylceramide galactohydrolase, EC 3.2.1.23
   H2O + LacCer -> Galactose + Glucocerebroside  (cytosol)

Subsystem: Sphingolipid metabolism